One subsystem of GCA_900106755.1 (dienerlab/2026_strain_course), a genome-scale metabolic model of an organism or community that the file does not name: 16 reactions and 4 genes.

reaction | equation | compartment | EC | gene rule | PMID
L-Leucine:2-oxoglutarate aminotransferase | 2-Oxoglutarate + L-Leucine <-> L-Glutamate + 4MOP | cytosol | 2.6.1.42 | FNNN01000001_1_297 | -
L-Valine:2-oxoglutarate aminotransferase | 2-Oxoglutarate + L-Valine <-> L-Glutamate + 3-Methyl-2-oxobutanoate | cytosol | 2.6.1.42 | FNNN01000001_1_297 | -
L-Isoleucine:2-oxoglutarate aminotransferase | 2-Oxoglutarate + L-Isoleucine <-> L-Glutamate + 3MOP | cytosol | 2.6.1.42 | FNNN01000001_1_297 | -
2,3-Dihydroxy-3-methylbutanoate hydro-lyase | 2,3-Dihydroxy-isovalerate -> H2O + 3-Methyl-2-oxobutanoate | cytosol | 4.2.1.9 | FNNN01000026_1_17 | -
(R)-2,3-Dihydroxy-3-methylbutanoate hydro-lyase | (2R)-2,3-dihydroxy-3-methylbutanoate -> H2O + 3-Methyl-2-oxobutanoate | cytosol | 4.2.1.9 | FNNN01000026_1_17 | -
2-iminopropanoate deaminase | H2O + 2-iminiopropanoate -> Pyruvate + NH3 | cytosol | 3.5.99.10 | - | -
pyruvate:pyruvate acetaldehydetransferase (decarboxylating) | 2 Pyruvate + H+ -> CO2 + ALCTT | cytosol | 2.2.1.6 | FNNN01000004_1_155 or FNNN01000026_1_16 | -
2-Acetolactate pyruvate-lyase (carboxylating) | ALCTT + TPP <-> Pyruvate + 2-Hydroxyethyl-ThPP | cytosol | 2.2.1.6 | FNNN01000004_1_155 or FNNN01000026_1_16 | -
pyruvate:thiamin diphosphate acetaldehydetransferase (decarboxylating) | Pyruvate + H+ + TPP -> CO2 + 2-Hydroxyethyl-ThPP | cytosol | 2.2.1.6 | FNNN01000004_1_155 or FNNN01000026_1_16 | -
(S)-2-Aceto-2-hydroxybutanoate pyruvate-lyase (carboxylating) | 2-Hydroxyethyl-ThPP + 2-Oxobutyrate <-> TPP + 2-Aceto-2-hydroxybutanoate | cytosol | 2.2.1.6 | FNNN01000004_1_155 or FNNN01000026_1_16 | -
(S)-2-Acetolactate pyruvate-lyase (carboxylating) | TPP + (2S)-2-hydroxy-2-methyl-3-oxobutanoate <-> Pyruvate + 2-Hydroxyethyl-ThPP | cytosol | 2.2.1.6 | FNNN01000004_1_155 or FNNN01000026_1_16 | -
pyruvate:2-oxobutanoate acetaldehydetransferase (decarboxylating) | Pyruvate + H+ + 2-Oxobutyrate -> CO2 + 2-Aceto-2-hydroxybutanoate | cytosol | 2.2.1.6 | FNNN01000004_1_155 or FNNN01000026_1_16 | -
ketol-acid reductoisomerase (2-Acetolactate) | H+ + NADPH + 2-Aceto-2-hydroxybutanoate <-> NADP + 2,3-Dihydroxy-3-methylvalerate | cytosol | 1.1.1.383 | - | -
(R)-2,3-Dihydroxy-3-methylpentanoate hydro-lyase | 2,3-Dihydroxy-3-methylvalerate -> H2O + 3MOP | cytosol | 4.2.1.9 | FNNN01000026_1_17 | -
dihydroxy-acid dehydratase (2,3-dihydroxy-3-methylpentanoate) | 2,3-Dihydroxy-3-methylvalerate -> H2O + (R)-2-Oxo-3-methylpentanoate | cytosol | 4.2.1.9 | FNNN01000026_1_17 | -
pyruvate:pyruvate acetaldehydetransferase (decarboxylating) | 2 Pyruvate + H+ -> CO2 + (2S)-2-hydroxy-2-methyl-3-oxobutanoate | cytosol | 2.2.1.6 | FNNN01000004_1_155 or FNNN01000026_1_16 | -

Subsystem: L-isoleucine biosynthesis I (from threonine)